One subsystem of Empty model structure (CompBtBs/COBRAxy), a genome-scale metabolic model of an organism or community that the file does not name: 1 reaction.

Boundary reactions, extracellular, enters the system: GSHx.

Subsystem: ['Reduced glutathione exchange']